Path2Models BMID000000140571: Amino sugar and nucleotide sugar metabolism
Organism: Runella slithyformis (strain ATCC 29530 / DSM 19594 / LMG 11500 / NCIMB 11436 / LSU 4)
46 reactions and 81 genes.
The model assigns no subsystems; reactions are grouped by the KEGG pathway of their KEGG reaction, so a group may be only a fragment of its pathway. Arrows are two-way because the pipeline did not curate directions.

1. ATP:D-glucuronate 1-phosphotransferase, EC 2.7.1.43
   H(+) + 1-phosphonato-alpha-D-glucuronate(3-) + ADP <=> D-glucopyranuronate + ATP  (intracellular)
   Genes: Runsl_0376

2. GDP-L-fucose:NADP+ 4-oxidoreductase (3,5-epimerizing), EC 1.1.1.271
   H(+) + GDP-4-dehydro-6-deoxy-alpha-D-mannose(2-) + NADPH <=> GDP-beta-L-fucose(2-) + NADP(+)  (intracellular)
   Genes: Runsl_2206 or MetaCyc_GHKZ_2228_MONOMER

3. UDP-N-acetylmuramate:NADP+ oxidoreductase, EC 1.1.1.158
   H(+) + UDP-N-acetyl-3-O-(1-carboxylatovinyl)-alpha-D-glucosamine + NADPH <=> NADP(+) + UDP-N-acetyl-alpha-D-muramate  (intracellular)
   Genes: Runsl_0966 or MetaCyc_GHKZ_974_MONOMER

4. UDP-N-acetylmuramate:NADP+ oxidoreductase, EC 1.1.1.158
   H(+) + NADH(2-) + UDP-N-acetyl-3-O-(1-carboxylatovinyl)-alpha-D-glucosamine <=> UDP-N-acetyl-alpha-D-muramate + NAD(+)  (intracellular)
   Genes: Runsl_0966

5. UDP-glucose:NAD+ 6-oxidoreductase, EC 1.1.1.22
   H2O + UDP-D-glucose(2-) + 2 NAD(+) <=> 3 H(+) + 2 NADH(2-) + UDP-alpha-D-glucuronate(3-)  (intracellular)
   Genes: Runsl_3189 or MetaCyc_GHKZ_3212_MONOMER

6. R06894, EC 1.1.1.-
   H2O + 2 NAD(+) + UDP-N-acetyl-alpha-D-galactosamine <=> 2 H(+) + H(+) + 2 NADH(2-) + UDP-N-2-acetamido-2-deoxy-alpha-D-glucuronate  (intracellular)
   Genes: Runsl_0776

7. UDP-glucuronate 4-epimerase, EC 5.1.3.6
   UDP-alpha-D-galacturonate <=> UDP-alpha-D-glucuronate(3-)  (intracellular)
   Genes: Runsl_4676 or MetaCyc_GHKZ_4718_MONOMER

8. UDP-D-glucuronate carboxy-lyase (UDP-D-xylose-forming), EC 4.1.1.35
   H(+) + UDP-alpha-D-glucuronate(3-) <=> CO(2) + UDP-alpha-D-xylose  (intracellular)
   Genes: MetaCyc_GHKZ_3213_MONOMER

9. GDP-mannose 4,6-hydro-lyase (GDP-4-dehydro-6-deoxy-D-mannose-forming), EC 4.2.1.47
   H2O + GDP-4-dehydro-6-deoxy-alpha-D-mannose(2-) <=> GDP-alpha-D-mannose  (intracellular)
   Genes: Runsl_1512 or MetaCyc_GHKZ_1524_MONOMER

10. GTP:alpha-D-mannose-1-phosphate guanylyltransferase, EC 2.7.7.13
   H(+) + GTP + alpha-D-mannose 1-phosphate(2-) <=> diphosphate(3-) + GDP-alpha-D-mannose  (intracellular)
   Genes: Runsl_2162 or MetaCyc_GHKZ_2184_MONOMER

11. GDP:D-mannose-1-phosphate guanylyltransferase, EC 2.7.7.22
   H(+) + GDP-alpha-D-mannose + phosphate <=> H(+) + GDP(2-) + alpha-D-mannose 1-phosphate(2-)  (intracellular)
   Genes: Runsl_2162

12. D-mannose 6-phosphate 1,6-phosphomutase, EC 5.4.2.8
   alpha-D-mannose 1-phosphate(2-) <=> D-mannopyranose 6-phosphate(2-)  (intracellular)
   Genes: Runsl_1103 or MetaCyc_GHKZ_548_MONOMER

13. D-mannose-6-phosphate aldose-ketose-isomerase, EC 5.3.1.8
   beta-D-fructofuranose 6-phosphate(2-) <=> D-mannopyranose 6-phosphate(2-)  (intracellular)
   Genes: MetaCyc_GHKZ_3038_MONOMER

14. UTP:alpha-D-glucose-1-phosphate uridylyltransferase, EC 2.7.7.9
   H(+) + diphosphate(3-) + UDP-D-glucose(2-) <=> H(+) + UTP (3-) + alpha-D-glucose 1-phosphate(2-)  (intracellular)
   Genes: Runsl_3036 or MetaCyc_GHKZ_3059_MONOMER

15. alpha-D-Glucose 1-phosphate 1,6-phosphomutase, EC 5.4.2.10, 5.4.2.2, 5.4.2.5, 5.4.2.6, 5.4.2.8
   alpha-D-glucose 6-phosphate(2-) <=> alpha-D-glucose 1-phosphate(2-)  (intracellular)
   Genes: Runsl_0542 or MetaCyc_GHKZ_548_MONOMER

16. UDP-glucose:alpha-D-galactose-1-phosphate uridylyltransferase, EC 2.7.7.12
   alpha-D-galactose 1-phosphate(2-) + UDP-D-glucose(2-) <=> alpha-D-glucose 1-phosphate(2-) + UDP-alpha-D-galactose  (intracellular)

17. ATP:alpha-D-glucose-1-phosphate adenylyltransferase, EC 2.7.7.27
   H(+) + ATP + alpha-D-glucose 1-phosphate(2-) <=> diphosphate(3-) + ADP-D-glucose  (intracellular)
   Genes: MetaCyc_GHKZ_1907_MONOMER

18. CTP:N-acetylneuraminate cytidylyltransferase, EC 2.7.7.43
   H(+) + diphosphate(3-) + CMP-N-acetyl-beta-neuraminate <=> N-acetylneuraminate + CTP(3-)  (intracellular)
   Genes: Runsl_2327 or Runsl_4701

19. phosphoenolpyruvate:N-acetyl-D-mannosamine C-(1-carboxyvinyl)transferase (phosphate-hydrolysing, 2-carboxy-2-oxoethyl-forming), EC 2.5.1.56, 4.1.3.19
   H2O + N-acetyl-alpha-D-mannosamine + phosphoenolpyruvate <=> N-acetylneuraminate + phosphate  (intracellular)
   Genes: Runsl_2328 or Runsl_4699

20. CTP:N-glycoloylneuraminate cytidylyltransferase, EC 2.7.7.43
   H(+) + diphosphate(3-) + CMP-N-glycoloyl-beta-neuraminate(2-) <=> N-glycoloylneuraminate + CTP(3-)  (intracellular)
   Genes: Runsl_2327 or Runsl_4701

21. UTP:N-acetyl-alpha-D-glucosamine-1-phosphate uridylyltransferase, EC 2.7.7.23
   H(+) + diphosphate(3-) + UDP-N-acetyl-alpha-D-glucosamine(2-) <=> H(+) + UTP (3-) + N-acetyl-alpha-D-glucosamine 1-phosphate(2-)  (intracellular)

22. Acetyl-CoA:D-glucosamine-1-phosphate N-acetyltransferase, EC 2.3.1.157
   H(+) + CoA + N-acetyl-alpha-D-glucosamine 1-phosphate(2-) <=> acetyl-CoA(4-) + alpha-D-glucosamine 1-phosphate(1-)  (intracellular)

23. acetyl-CoA:D-glucosamine-6-phosphate N-acetyltransferase, EC 2.3.1.4
   H(+) + CoA + N-acetyl-D-glucosamine 6-phosphate <=> acetyl-CoA(4-) + 2-ammonio-2-deoxy-D-glucopyranose 6-phosphate(1-)  (intracellular)
   Genes: Runsl_1892 or Runsl_5350

24. L-glutamine:D-fructose-6-phosphate isomerase (deaminating), EC 2.6.1.16
   L-glutamine zwitterion + beta-D-fructofuranose 6-phosphate(2-) <=> 2-ammonio-2-deoxy-D-glucopyranose 6-phosphate(1-) + L-glutamate  (intracellular)
   Genes: Runsl_0137 or Runsl_4745 or Runsl_0183 or Runsl_1585 or Runsl_1891 or Runsl_2608 or MetaCyc_GHKZ_137_MONOMER

25. D-glucosamine-6-phosphate aminohydrolase (ketol isomerizing), EC 3.5.99.6
   H2O + 2-ammonio-2-deoxy-D-glucopyranose 6-phosphate(1-) <=> NH4(+) + beta-D-fructofuranose 6-phosphate(2-)  (intracellular)
   Genes: Runsl_1585 or Runsl_1891 or Runsl_2608 or Runsl_0183 or Runsl_0137 or Runsl_4745 or MetaCyc_GHKZ_1597_MONOMER or MetaCyc_GHKZ_1913_MONOMER or MetaCyc_GHKZ_2630_MONOMER or MetaCyc_GHKZ_4069_MONOMER

26. alpha-D-Glucose 6-phosphate ketol-isomerase, EC 5.3.1.9
   beta-D-fructofuranose 6-phosphate(2-) <=> alpha-D-glucose 6-phosphate(2-)  (intracellular)
   Genes: Runsl_4028 or MetaCyc_GHKZ_4064_MONOMER

27. ATP:alpha-D-glucose 6-phosphotransferase, EC 2.7.1.1, 2.7.1.2
   H(+) + alpha-D-glucose 6-phosphate(2-) + ADP <=> ATP + alpha-D-glucose  (intracellular)
   Genes: Runsl_2229 or Runsl_2796 or Runsl_4741 or Runsl_4747 or Runsl_4791

28. Polyphosphate:D-glucose 6-phosphotransferase, EC 2.7.1.63
   an oligophosphate + alpha-D-glucose <=> an oligophosphate + alpha-D-glucose 6-phosphate(2-)  (intracellular)
   Genes: Runsl_2229 or Runsl_2796 or Runsl_4741 or Runsl_4747 or Runsl_4791

29. ATP:D-fructose 6-phosphotransferase, EC 2.7.1.1, 2.7.1.4
   H(+) + ADP + beta-D-fructofuranose 6-phosphate(2-) <=> beta-D-fructofuranose + ATP  (intracellular)
   Genes: Runsl_1191 or Runsl_1262

30. N-Acetyl-D-glucosamine-6-phosphate amidohydrolase, EC 3.5.1.25
   H2O + N-acetyl-D-glucosamine 6-phosphate <=> acetate + 2-ammonio-2-deoxy-D-glucopyranose 6-phosphate(1-)  (intracellular)
   Genes: Runsl_1892 or Runsl_5350 or MetaCyc_GHKZ_1914_MONOMER or MetaCyc_GHKZ_5399_MONOMER

31. D-Glucosamine 1-phosphate 1,6-phosphomutase, EC 5.4.2.10, 5.4.2.2
   alpha-D-glucosamine 1-phosphate(1-) <=> 2-ammonio-2-deoxy-D-glucopyranose 6-phosphate(1-)  (intracellular)
   Genes: MetaCyc_GHKZ_1113_MONOMER

32. UDP-glucose 4-epimerase, EC 5.1.3.2
   UDP-D-glucose(2-) <=> UDP-alpha-D-galactose  (intracellular)
   Genes: Runsl_2369 or MetaCyc_GHKZ_2391_MONOMER

33. ATP:D-galactose 1-phosphotransferase, EC 2.7.1.6
   H(+) + alpha-D-galactose 1-phosphate(2-) + ADP <=> ATP + D-galactopyranose  (intracellular)
   Genes: Runsl_4559 or Runsl_4617

34. UDP-N-acetyl-D-glucosamine 2-epimerase, EC 3.2.1.-, 3.2.1.183, 5.1.3.14
   H2O + UDP-N-acetyl-alpha-D-glucosamine(2-) <=> H(+) + UDP + N-acetyl-alpha-D-mannosamine  (intracellular)
   Genes: Runsl_2177 or Runsl_5044

35. D-Mannitol:NAD+ 2-oxidoreductase, EC 5.-.-.-, 5.1.3.8
   N-acetyl-alpha-D-mannosamine <=> N-acetyl-D-glucosamine  (intracellular)
   Genes: Runsl_0397

36. chitobiose N-acetylglucosaminohydrolase, EC 3.2.1.52
   N,N'-diacetylchitobiose + H2O <=> 2 N-acetyl-D-glucosamine  (intracellular)
   Genes: Runsl_1822 or Runsl_2797 or Runsl_3458 or Runsl_3880 or MetaCyc_GHKZ_562_MONOMER or MetaCyc_GHKZ_1844_MONOMER or MetaCyc_GHKZ_2038_MONOMER or MetaCyc_GHKZ_2819_MONOMER or MetaCyc_GHKZ_3485_MONOMER or MetaCyc_GHKZ_3909_MONOMER

37. ATP:N-acyl-D-mannosamine 6-phosphotransferase, EC 2.7.1.59, 2.7.1.60
   H(+) + N-acetyl-D-mannosamine-6-phosphate + ADP <=> ATP + N-acetyl-alpha-D-mannosamine  (intracellular)
   Genes: MetaCyc_GHKZ_4833_MONOMER

38. UDP-4-deoxy-4-formamido-L-arabinose:undecaprenyl-phosphate 4-deoxy-4-formamido-L-arabinosyltransferase, EC 2.4.2.-, 2.7.8.30, 2.7.8.-
   UDP-4-deoxy-4-formamido-beta-L-arabinose + ditrans,octacis-undecaprenyl phosphate <=> 4-deoxy-4-formamido-alpha-L-arabinopyranosyl di-trans,octa-cis-undecaprenyl phosphate + UDP  (intracellular)
   Genes: Runsl_2872

39. UDP-N-acetyl-D-glucosamine 2-epimerase, EC 5.1.3.14
   UDP-N-acetyl-alpha-D-glucosamine(2-) <=> UDP-N-acetyl-alpha-D-mannosamine  (intracellular)
   Genes: Runsl_2177 or Runsl_5044 or MetaCyc_GHKZ_2199_MONOMER or MetaCyc_GHKZ_5086_MONOMER

40. N-acetylmuramate 6-phosphate hydro-lyase (N-acetyl-D-glucosamine 6-phosphate forming), EC 4.2.1.126
   (R)-lactate + N-acetyl-D-glucosamine 6-phosphate <=> N-acetyl-beta-muramate 6-phosphate + H2O  (intracellular)
   Genes: Runsl_4316 or MetaCyc_GHKZ_4353_MONOMER

41. CDP-3,6-dideoxy-D-glucose 2-epimerase, EC 5.1.3.10
   CDP-3,6-dideoxy-D-mannose(2-) <=> CDP-3,6-dideoxy-D-glucose(2-)  (intracellular)
   Genes: Runsl_1529 or Runsl_2293 or MetaCyc_GHKZ_2315_MONOMER

42. phosphoenolpyruvate:N-acetyl-D-mannosamine-6-phosphate C-(1-carboxyvinyl)transferase (phosphate-hydrolysing, 2-carboxy-2-oxoethyl-forming), EC 2.5.1.56, 2.5.1.57
   N-acetyl-D-mannosamine-6-phosphate + H2O + phosphoenolpyruvate <=> N-acetylneuraminate-9-phosphate + phosphate  (intracellular)
   Genes: Runsl_2328 or Runsl_4699

43. Phosphoenolpyruvate:UDP-N-acetyl-D-glucosamine 1-carboxyvinyl-transferase, EC 2.5.1.7
   UDP-N-acetyl-alpha-D-glucosamine(2-) + phosphoenolpyruvate <=> UDP-N-acetyl-3-O-(1-carboxylatovinyl)-alpha-D-glucosamine + phosphate  (intracellular)

44. D-xylose xylohydrolase, EC 3.2.1.37
   H2O + 1,4-beta-D-Xylan <=> D-xylose + 1,4-beta-D-Xylan  (intracellular)
   Genes: Runsl_1399 or Runsl_5735

45. D-Mannitol:NAD+ 2-oxidoreductase, EC 3.2.1.165
   H2O + D-glucosaminide <=> D-glucosaminide + 2-ammonio-2-deoxy-D-glucopyranose  (intracellular)
   Genes: Runsl_2770

46. alpha-L-arabinan arabinofuranohydrolase, EC 3.2.1.55
   H2O + Arabinan <=> L-arabinopyranose + Arabinan  (intracellular)
   Genes: Runsl_3384 or Runsl_5735